Pathway: Metabolic pathways - Spirosoma endbachense (part 2 of 9)
KEGG pathway senf01100
Organism: Spirosoma endbachense (Prokaryotes > Bacteria > Bacteroidota > Spirosoma)
Genes are placed on KEGG's reference pathway by orthology. The organism may not use every step.

Valine/isoleucine biosynthesis, pyruvate => valine / 2-oxobutanoate => isoleucine (module M00019, complete in this genome)
Step 8: (R)-3-Hydroxy-3-methyl-2-oxopentanoate => (R)-2,3-Dihydroxy-3-methylpentanoate. (R)-2,3-Dihydroxy-3-methylpentanoate + NADP+ <=> (R)-3-Hydroxy-3-methyl-2-oxopentanoate + NADPH + H+ (R05068, EC 1.1.1.86). Catalysed by ketol-acid reductoisomerase: ilvC.
Step 9: (R)-2,3-Dihydroxy-3-methylpentanoate <=> (S)-3-Methyl-2-oxopentanoic acid. (R)-2,3-Dihydroxy-3-methylpentanoate <=> (S)-3-Methyl-2-oxopentanoic acid + H2O (R05070, EC 4.2.1.9). Catalysed by dihydroxy-acid dehydratase: ilvD.
Step 10: (S)-3-Methyl-2-oxopentanoic acid <=> L-Isoleucine. L-Isoleucine + 2-Oxoglutarate <=> (S)-3-Methyl-2-oxopentanoic acid + L-Glutamate (R02199, EC 2.6.1.42). Catalysed by branched-chain amino acid aminotransferase: GJR95_03300, GJR95_30540, GJR95_34695.

De novo purine biosynthesis, PRPP + glutamine => IMP (module M00048, complete in this genome)
Step 1: 5-Phospho-alpha-D-ribose 1-diphosphate + L-Glutamine <=> 5-Phosphoribosylamine. 5-Phosphoribosylamine + Diphosphate + L-Glutamate <=> L-Glutamine + 5-Phospho-alpha-D-ribose 1-diphosphate + H2O (R01072, EC 2.4.2.14). Catalysed by amidophosphoribosyltransferase: GJR95_22480.
Step 2: 5-Phosphoribosylamine <=> 5'-Phosphoribosylglycinamide. ATP + 5-Phosphoribosylamine + Glycine <=> ADP + Orthophosphate + 5'-Phosphoribosylglycinamide (R04144, EC 6.3.4.13). Catalysed by phosphoribosylamine---glycine ligase: purD (GJR95_25225).
Step 3: 5'-Phosphoribosylglycinamide <=> 5'-Phosphoribosyl-N-formylglycinamide. 10-Formyltetrahydrofolate + 5'-Phosphoribosylglycinamide <=> Tetrahydrofolate + 5'-Phosphoribosyl-N-formylglycinamide (R04325, EC 2.1.2.2). Catalysed by phosphoribosylglycinamide formyltransferase 1: purN (GJR95_04090).
Step 4: 5'-Phosphoribosyl-N-formylglycinamide <=> 2-(Formamido)-N1-(5'-phosphoribosyl)acetamidine. ATP + 5'-Phosphoribosyl-N-formylglycinamide + L-Glutamine + H2O <=> ADP + Orthophosphate + 2-(Formamido)-N1-(5'-phosphoribosyl)acetamidine + L-Glutamate (R04463, EC 6.3.5.3). Catalysed by phosphoribosylformylglycinamidine synthase subunit PurS: purS (GJR95_20445); phosphoribosylformylglycinamidine synthase subunit PurQ / glutaminase: purQ (GJR95_14040); phosphoribosylformylglycinamidine synthase subunit PurL: purL (GJR95_34665).
Step 5: 2-(Formamido)-N1-(5'-phosphoribosyl)acetamidine <=> Aminoimidazole ribotide. ATP + 2-(Formamido)-N1-(5'-phosphoribosyl)acetamidine <=> ADP + Orthophosphate + Aminoimidazole ribotide (R04208, EC 6.3.3.1). Catalysed by phosphoribosylformylglycinamidine cyclo-ligase: GJR95_28225.
Step 6: Aminoimidazole ribotide <=> 5-Carboxyamino-1-(5-phospho-D-ribosyl)imidazole. ATP + Aminoimidazole ribotide + HCO3- <=> ADP + Orthophosphate + 5-Carboxyamino-1-(5-phospho-D-ribosyl)imidazole (R07404, EC 6.3.4.18). Catalysed by 5-(carboxyamino)imidazole ribonucleotide synthase: GJR95_15785.
Step 7: 5-Carboxyamino-1-(5-phospho-D-ribosyl)imidazole <=> 1-(5-Phospho-D-ribosyl)-5-amino-4-imidazolecarboxylate (R07405, EC 5.4.99.18). Catalysed by 5-(carboxyamino)imidazole ribonucleotide mutase: purE (GJR95_28245).
Step 8: 1-(5-Phospho-D-ribosyl)-5-amino-4-imidazolecarboxylate <=> 1-(5'-Phosphoribosyl)-5-amino-4-(N-succinocarboxamide)-imidazole. ATP + 1-(5-Phospho-D-ribosyl)-5-amino-4-imidazolecarboxylate + L-Aspartate <=> ADP + Orthophosphate + 1-(5'-Phosphoribosyl)-5-amino-4-(N-succinocarboxamide)-imidazole (R04591, EC 6.3.2.6). Catalysed by phosphoribosylaminoimidazole-succinocarboxamide synthase: GJR95_33545.
Step 9: 1-(5'-Phosphoribosyl)-5-amino-4-(N-succinocarboxamide)-imidazole <=> 1-(5'-Phosphoribosyl)-5-amino-4-imidazolecarboxamide. 1-(5'-Phosphoribosyl)-5-amino-4-(N-succinocarboxamide)-imidazole <=> Fumarate + 1-(5'-Phosphoribosyl)-5-amino-4-imidazolecarboxamide (R04559, EC 4.3.2.2). Catalysed by adenylosuccinate lyase: purB (GJR95_25270).
Step 10: 1-(5'-Phosphoribosyl)-5-amino-4-imidazolecarboxamide <=> 1-(5'-Phosphoribosyl)-5-formamido-4-imidazolecarboxamide. 10-Formyltetrahydrofolate + 1-(5'-Phosphoribosyl)-5-amino-4-imidazolecarboxamide <=> Tetrahydrofolate + 1-(5'-Phosphoribosyl)-5-formamido-4-imidazolecarboxamide (R04560, EC 2.1.2.3). Catalysed by phosphoribosylaminoimidazolecarboxamide formyltransferase / IMP cyclohydrolase: purH (GJR95_30350).
Step 11: 1-(5'-Phosphoribosyl)-5-formamido-4-imidazolecarboxamide <=> IMP. IMP + H2O <=> 1-(5'-Phosphoribosyl)-5-formamido-4-imidazolecarboxamide (R01127, EC 3.5.4.10). Catalysed by phosphoribosylaminoimidazolecarboxamide formyltransferase / IMP cyclohydrolase: purH.

Heme biosynthesis, plants and bacteria, glutamate => heme (module M00121, complete in this genome)
Step 1: L-Glutamate <=> L-Glutamyl-tRNA(Glu). tRNA(Glu) + L-Glutamate + ATP <=> L-Glutamyl-tRNA(Glu) + Diphosphate + AMP (R05578, EC 6.1.1.17). Catalysed by glutamyl-tRNA synthetase: GJR95_38770.
Step 2: L-Glutamyl-tRNA(Glu) <=> (S)-4-Amino-5-oxopentanoate. L-Glutamyl-tRNA(Glu) + NADPH + H+ <=> (S)-4-Amino-5-oxopentanoate + tRNA(Glu) + NADP+ (R04109, EC 1.2.1.70). Catalysed by glutamyl-tRNA reductase: GJR95_29480.
Step 3: (S)-4-Amino-5-oxopentanoate <=> 5-Aminolevulinate. 5-Aminolevulinate <=> (S)-4-Amino-5-oxopentanoate (R02272, EC 5.4.3.8). Catalysed by glutamate-1-semialdehyde 2,1-aminomutase: GJR95_02480, hemL (GJR95_06280).
Step 4: 5-Aminolevulinate <=> Porphobilinogen. 2 5-Aminolevulinate <=> Porphobilinogen + 2 H2O (R00036, EC 4.2.1.24). Catalysed by porphobilinogen synthase: hemB (GJR95_10900).
Step 5: Porphobilinogen <=> Hydroxymethylbilane. 4 Porphobilinogen + H2O <=> Hydroxymethylbilane + 4 Ammonia (R00084, EC 2.5.1.61). Catalysed by hydroxymethylbilane synthase: hemC (GJR95_29885).
Step 6: Hydroxymethylbilane <=> Uroporphyrinogen III. Hydroxymethylbilane <=> Uroporphyrinogen III + H2O (R03165, EC 4.2.1.75). Catalysed by uroporphyrinogen-III synthase: GJR95_21490.
Step 7: Uroporphyrinogen III <=> Coproporphyrinogen III. Uroporphyrinogen III <=> Coproporphyrinogen III + 4 CO2 (R03197, EC 4.1.1.37). Catalysed by uroporphyrinogen decarboxylase: hemE (GJR95_39890).
Step 8: Coproporphyrinogen III <=> Protoporphyrinogen IX. Coproporphyrinogen III + Oxygen <=> Protoporphyrinogen IX + 2 CO2 + 2 H2O (R03220, EC 1.3.3.3). Catalysed by coproporphyrinogen III oxidase: hemF (GJR95_30875). Alternatively: Coproporphyrinogen III + 2 S-Adenosyl-L-methionine <=> Protoporphyrinogen IX + 2 CO2 + 2 L-Methionine + 2 5'-Deoxyadenosine (R06895, EC 1.3.98.3). Catalysed by oxygen-independent coproporphyrinogen III oxidase: hemN (GJR95_11315).
Step 9: Protoporphyrinogen IX <=> Protoporphyrin. Protoporphyrinogen IX + 3 Oxygen <=> Protoporphyrin + 3 Hydrogen peroxide (R03222, EC 1.3.3.4). Catalysed by protoporphyrinogen/coproporphyrinogen III oxidase: hemG (GJR95_04165).
Step 10: Protoporphyrin <=> Heme. Protoporphyrin + Fe2+ <=> Heme + 2 H+ (R00310, EC 4.98.1.1). Catalysed by protoporphyrin/coproporphyrin ferrochelatase: GJR95_00445.

Histidine biosynthesis, PRPP => histidine (module M00026, complete in this genome)
Step 1: 5-Phospho-alpha-D-ribose 1-diphosphate <=> 1-(5-Phospho-D-ribosyl)-ATP. 1-(5-Phospho-D-ribosyl)-ATP + Diphosphate <=> ATP + 5-Phospho-alpha-D-ribose 1-diphosphate (R01071, EC 2.4.2.17). Catalysed by ATP phosphoribosyltransferase: GJR95_08135.
Step 2: 1-(5-Phospho-D-ribosyl)-ATP <=> Phosphoribosyl-AMP. 1-(5-Phospho-D-ribosyl)-ATP + H2O <=> Phosphoribosyl-AMP + Diphosphate (R04035, EC 3.6.1.31). Catalysed by phosphoribosyl-AMP cyclohydrolase / phosphoribosyl-ATP pyrophosphohydrolase: GJR95_10625.
Step 3: Phosphoribosyl-AMP <=> 5-(5-Phospho-D-ribosylaminoformimino)-1-(5-phosphoribosyl)-imidazole-4-carboxamide. Phosphoribosyl-AMP + H2O <=> 5-(5-Phospho-D-ribosylaminoformimino)-1-(5-phosphoribosyl)-imidazole-4-carboxamide (R04037, EC 3.5.4.19). Catalysed by phosphoribosyl-AMP cyclohydrolase / phosphoribosyl-ATP pyrophosphohydrolase: GJR95_10625.
Step 4: 5-(5-Phospho-D-ribosylaminoformimino)-1-(5-phosphoribosyl)-imidazole-4-carboxamide <=> N-(5'-Phospho-D-1'-ribulosylformimino)-5-amino-1-(5''-phospho-D-ribosyl)-4-imidazolecarboxamide (R04640, EC 5.3.1.16). Catalysed by phosphoribosylformimino-5-aminoimidazole carboxamide ribotide isomerase: hisA (GJR95_30045).
Step 5: N-(5'-Phospho-D-1'-ribulosylformimino)-5-amino-1-(5''-phospho-D-ribosyl)-4-imidazolecarboxamide <=> D-erythro-1-(Imidazol-4-yl)glycerol 3-phosphate. N-(5'-Phospho-D-1'-ribulosylformimino)-5-amino-1-(5''-phospho-D-ribosyl)-4-imidazolecarboxamide + L-Glutamine <=> D-erythro-1-(Imidazol-4-yl)glycerol 3-phosphate + 1-(5'-Phosphoribosyl)-5-amino-4-imidazolecarboxamide + L-Glutamate (R04558, EC 4.3.2.10). Catalysed by imidazole glycerol-phosphate synthase subunit HisF: hisF (GJR95_09640), hisF (GJR95_30030); imidazole glycerol-phosphate synthase subunit HisH: hisH (GJR95_09645), hisH (GJR95_30050).
Step 6: D-erythro-1-(Imidazol-4-yl)glycerol 3-phosphate <=> 3-(Imidazol-4-yl)-2-oxopropyl phosphate. D-erythro-1-(Imidazol-4-yl)glycerol 3-phosphate <=> 3-(Imidazol-4-yl)-2-oxopropyl phosphate + H2O (R03457, EC 4.2.1.19). Catalysed by imidazoleglycerol-phosphate dehydratase / histidinol-phosphatase: hisB (GJR95_19605).
Step 7: 3-(Imidazol-4-yl)-2-oxopropyl phosphate <=> L-Histidinol phosphate. L-Histidinol phosphate + 2-Oxoglutarate <=> 3-(Imidazol-4-yl)-2-oxopropyl phosphate + L-Glutamate (R03243, EC 2.6.1.9). Catalysed by histidinol-phosphate aminotransferase: GJR95_04225, hisC (GJR95_08160), GJR95_19390.
Step 8: L-Histidinol phosphate <=> L-Histidinol. L-Histidinol phosphate + H2O <=> L-Histidinol + Orthophosphate (R03013, EC 3.1.3.15). Catalysed by imidazoleglycerol-phosphate dehydratase / histidinol-phosphatase: hisB.
Step 9: L-Histidinol <=> L-Histidinal. L-Histidinol + NAD+ <=> L-Histidinal + NADH + H+ (R03012, EC 1.1.1.23). Catalysed by histidinol dehydrogenase: hisD (GJR95_08140).
Step 10: L-Histidinal <=> L-Histidine. L-Histidinal + H2O + NAD+ <=> L-Histidine + NADH + H+ (R01163, EC 1.1.1.23). Catalysed by histidinol dehydrogenase: hisD.

Glycolysis (Embden-Meyerhof pathway), glucose => pyruvate (module M00001, complete in this genome)
Step 1: alpha-D-Glucose <=> alpha-D-Glucose 6-phosphate. ATP + alpha-D-Glucose <=> ADP + alpha-D-Glucose 6-phosphate (R01786, EC 2.7.1.2). Catalysed by glucokinase: GJR95_15930, GJR95_22370, GJR95_25580, GJR95_28775, GJR95_37280, GJR95_37305.
Step 2: alpha-D-Glucose 6-phosphate <=> D-Fructose 6-phosphate. Reaction R13199 (GJR95_03935), as in step 9 of module M00004.
Step 3: D-Fructose 6-phosphate <=> D-Fructose 1,6-bisphosphate. ATP + D-Fructose 6-phosphate <=> ADP + D-Fructose 1,6-bisphosphate (R00756, EC 2.7.1.11). Catalysed by 6-phosphofructokinase 1: pfkA (GJR95_15085).
Step 4: D-Fructose 1,6-bisphosphate <=> Glycerone phosphate + D-Glyceraldehyde 3-phosphate (R01068, EC 4.1.2.13). Catalysed by fructose-bisphosphate aldolase, class II: fbaA (GJR95_34455).
Step 5: Glycerone phosphate <=> D-Glyceraldehyde 3-phosphate. D-Glyceraldehyde 3-phosphate <=> Glycerone phosphate (R01015, EC 5.3.1.1). Catalysed by triosephosphate isomerase (TIM): GJR95_26280.
Step 6: D-Glyceraldehyde 3-phosphate <=> 3-Phospho-D-glyceroyl phosphate. D-Glyceraldehyde 3-phosphate + Orthophosphate + NAD+ <=> 3-Phospho-D-glyceroyl phosphate + NADH + H+ (R01061, EC 1.2.1.12). Catalysed by glyceraldehyde 3-phosphate dehydrogenase (phosphorylating): gap (GJR95_02115), GJR95_12665.
Step 7: 3-Phospho-D-glyceroyl phosphate <=> 3-Phospho-D-glycerate. ATP + 3-Phospho-D-glycerate <=> ADP + 3-Phospho-D-glyceroyl phosphate (R01512, EC 2.7.2.3). Catalysed by phosphoglycerate kinase: pgk (GJR95_15015).
Step 8: 3-Phospho-D-glycerate <=> 2-Phospho-D-glycerate. 2-Phospho-D-glycerate <=> 3-Phospho-D-glycerate (R01518, EC 5.4.2.11, 5.4.2.12). Catalysed by 2,3-bisphosphoglycerate-dependent phosphoglycerate mutase: GJR95_12670; 2,3-bisphosphoglycerate-independent phosphoglycerate mutase: GJR95_22420.
Step 9: 2-Phospho-D-glycerate <=> Phosphoenolpyruvate. 2-Phospho-D-glycerate <=> Phosphoenolpyruvate + H2O (R00658, EC 4.2.1.11). Catalysed by enolase 1/2/3: GJR95_22435.
Step 10: Phosphoenolpyruvate <=> Pyruvate. ATP + Pyruvate <=> ADP + Phosphoenolpyruvate (R00200, EC 2.7.1.40). Catalysed by pyruvate kinase: pyk (GJR95_33860).

C5 isoprenoid biosynthesis, non-mevalonate pathway (module M00096, complete in this genome)
Step 1: D-Glyceraldehyde 3-phosphate + Pyruvate <=> 1-Deoxy-D-xylulose 5-phosphate. Pyruvate + D-Glyceraldehyde 3-phosphate <=> 1-Deoxy-D-xylulose 5-phosphate + CO2 (R05636, EC 2.2.1.7). Catalysed by 1-deoxy-D-xylulose-5-phosphate synthase: GJR95_28495.
Step 2: 1-Deoxy-D-xylulose 5-phosphate <=> 2-C-Methyl-D-erythritol 4-phosphate. 2-C-Methyl-D-erythritol 4-phosphate + NADP+ <=> 1-Deoxy-D-xylulose 5-phosphate + NADPH + H+ (R05688, EC 1.1.1.267). Catalysed by 1-deoxy-D-xylulose-5-phosphate reductoisomerase: GJR95_24770.
Step 3: 2-C-Methyl-D-erythritol 4-phosphate <=> 4-(Cytidine 5'-diphospho)-2-C-methyl-D-erythritol. 2-C-Methyl-D-erythritol 4-phosphate + CTP <=> 4-(Cytidine 5'-diphospho)-2-C-methyl-D-erythritol + Diphosphate (R05633, EC 2.7.7.60). Catalysed by 2-C-methyl-D-erythritol 4-phosphate cytidylyltransferase: GJR95_13050.
Step 4: 4-(Cytidine 5'-diphospho)-2-C-methyl-D-erythritol <=> 2-Phospho-4-(cytidine 5'-diphospho)-2-C-methyl-D-erythritol. 4-(Cytidine 5'-diphospho)-2-C-methyl-D-erythritol + ATP <=> 2-Phospho-4-(cytidine 5'-diphospho)-2-C-methyl-D-erythritol + ADP (R05634, EC 2.7.1.148). Catalysed by 4-diphosphocytidyl-2-C-methyl-D-erythritol kinase: GJR95_38250.
Step 5: 2-Phospho-4-(cytidine 5'-diphospho)-2-C-methyl-D-erythritol <=> 2-C-Methyl-D-erythritol 2,4-cyclodiphosphate. 2-Phospho-4-(cytidine 5'-diphospho)-2-C-methyl-D-erythritol <=> 2-C-Methyl-D-erythritol 2,4-cyclodiphosphate + CMP (R05637, EC 4.6.1.12). Catalysed by 2-C-methyl-D-erythritol 2,4-cyclodiphosphate synthase: GJR95_19305.
Step 6: 2-C-Methyl-D-erythritol 2,4-cyclodiphosphate <=> 1-Hydroxy-2-methyl-2-butenyl 4-diphosphate. 2-C-Methyl-D-erythritol 2,4-cyclodiphosphate + 2 Reduced ferredoxin <=> 1-Hydroxy-2-methyl-2-butenyl 4-diphosphate + H2O + 2 Oxidized ferredoxin (R08689, EC 1.17.7.1). Catalysed by (E)-4-hydroxy-3-methylbut-2-enyl-diphosphate synthase: ispG (GJR95_31110). Alternatively: 1-Hydroxy-2-methyl-2-butenyl 4-diphosphate + H2O + Oxidized flavodoxin <=> 2-C-Methyl-D-erythritol 2,4-cyclodiphosphate + Reduced flavodoxin (R10859, EC 1.17.7.3). Catalysed by (E)-4-hydroxy-3-methylbut-2-enyl-diphosphate synthase: ispG.
Step 7: 1-Hydroxy-2-methyl-2-butenyl 4-diphosphate <=> Isopentenyl diphosphate. 1-Hydroxy-2-methyl-2-butenyl 4-diphosphate + 2 Reduced ferredoxin + 2 H+ <=> Isopentenyl diphosphate + 2 Oxidized ferredoxin + H2O (R05884, EC 1.17.7.4). Catalysed by 4-hydroxy-3-methylbut-2-en-1-yl diphosphate reductase: GJR95_27350.
Step 8: Isopentenyl diphosphate <=> Dimethylallyl diphosphate (R01123, EC 5.3.3.2). Catalysed by isopentenyl-diphosphate Delta-isomerase: GJR95_21770.

Lysine biosynthesis, DAP aminotransferase pathway, aspartate => lysine (module M00527, complete in this genome)
Step 1: L-Aspartate <=> 4-Phospho-L-aspartate. ATP + L-Aspartate <=> ADP + 4-Phospho-L-aspartate (R00480, EC 2.7.2.4). Catalysed by aspartate kinase: GJR95_28490, GJR95_30505; bifunctional aspartokinase / homoserine dehydrogenase 1: thrA (GJR95_05985).
Step 2: 4-Phospho-L-aspartate <=> L-Aspartate 4-semialdehyde. L-Aspartate 4-semialdehyde + Orthophosphate + NADP+ <=> 4-Phospho-L-aspartate + NADPH + H+ (R02291, EC 1.2.1.11). Catalysed by aspartate-semialdehyde dehydrogenase: GJR95_27435.
Step 3: L-Aspartate 4-semialdehyde <=> (2S,4S)-4-Hydroxy-2,3,4,5-tetrahydrodipicolinate. L-Aspartate 4-semialdehyde + Pyruvate <=> (2S,4S)-4-Hydroxy-2,3,4,5-tetrahydrodipicolinate + H2O (R10147, EC 4.3.3.7). Catalysed by 4-hydroxy-tetrahydrodipicolinate synthase: GJR95_35355, GJR95_35415, GJR95_40440.
Step 4: (2S,4S)-4-Hydroxy-2,3,4,5-tetrahydrodipicolinate <=> 2,3,4,5-Tetrahydrodipicolinate. 2,3,4,5-Tetrahydrodipicolinate + NAD+ + H2O <=> (2S,4S)-4-Hydroxy-2,3,4,5-tetrahydrodipicolinate + NADH + H+ (R04198, EC 1.17.1.8). Catalysed by 4-hydroxy-tetrahydrodipicolinate reductase: dapB (GJR95_33020). Alternatively: 2,3,4,5-Tetrahydrodipicolinate + NADP+ + H2O <=> (2S,4S)-4-Hydroxy-2,3,4,5-tetrahydrodipicolinate + NADPH + H+ (R04199, EC 1.17.1.8). Catalysed by 4-hydroxy-tetrahydrodipicolinate reductase: dapB.
Step 5: 2,3,4,5-Tetrahydrodipicolinate <=> LL-2,6-Diaminoheptanedioate. LL-2,6-Diaminoheptanedioate + 2-Oxoglutarate <=> 2,3,4,5-Tetrahydrodipicolinate + L-Glutamate + H2O (R07613, EC 2.6.1.83). Catalysed by LL-diaminopimelate aminotransferase: GJR95_05050.
Step 6: LL-2,6-Diaminoheptanedioate <=> meso-2,6-Diaminoheptanedioate (R02735, EC 5.1.1.7). Catalysed by diaminopimelate epimerase: GJR95_18230.
Step 7: meso-2,6-Diaminoheptanedioate <=> L-Lysine. meso-2,6-Diaminoheptanedioate <=> L-Lysine + CO2 (R00451, EC 4.1.1.20). Catalysed by diaminopimelate decarboxylase: lysA (GJR95_20640).

Deoxyribonucleotide biosynthesis, ADP/GDP/CDP/UDP => dATP/dGTP/dCTP/dUTP (module M00053, complete in this genome)
Step 1: ADP <=> dADP. dADP + Thioredoxin disulfide + H2O <=> Thioredoxin + ADP (R02017, EC 1.17.4.1). Catalysed by ribonucleoside-diphosphate reductase alpha chain: GJR95_39065; ribonucleoside-diphosphate reductase beta chain: GJR95_29875.
Step 2: dADP <=> dATP. ATP + dADP <=> ADP + dATP (R01137, EC 2.7.4.6). Catalysed by nucleoside-diphosphate kinase: GJR95_28155.
Step 3: New starting compound: GDP <=> dGDP. dGDP + Thioredoxin disulfide + H2O <=> GDP + Thioredoxin (R02019, EC 1.17.4.1). Catalysed by ribonucleoside-diphosphate reductase alpha chain: GJR95_39065; ribonucleoside-diphosphate reductase beta chain: GJR95_29875.
Step 4: dGDP <=> dGTP. ATP + dGDP <=> ADP + dGTP (R01857, EC 2.7.4.6). Catalysed by nucleoside-diphosphate kinase: GJR95_28155.
Step 5: New starting compound: CDP <=> dCDP. dCDP + Thioredoxin disulfide + H2O <=> Thioredoxin + CDP (R02024, EC 1.17.4.1). Catalysed by ribonucleoside-diphosphate reductase alpha chain: GJR95_39065; ribonucleoside-diphosphate reductase beta chain: GJR95_29875.
Step 6: dCDP <=> dCTP. ATP + dCDP <=> ADP + dCTP (R02326, EC 2.7.4.6). Catalysed by nucleoside-diphosphate kinase: GJR95_28155.
Step 7: New starting compound: UDP <=> dUDP. dUDP + Thioredoxin disulfide + H2O <=> Thioredoxin + UDP (R02018, EC 1.17.4.1). Catalysed by ribonucleoside-diphosphate reductase alpha chain: GJR95_39065; ribonucleoside-diphosphate reductase beta chain: GJR95_29875.
Step 8: dUDP <=> dUTP. ATP + dUDP <=> ADP + dUTP (R02331, EC 2.7.4.6). Catalysed by nucleoside-diphosphate kinase: GJR95_28155.

Gluconeogenesis, oxaloacetate => fructose-6P (module M00003, complete in this genome)
Step 1: Oxaloacetate <=> Phosphoenolpyruvate. ATP + Oxaloacetate <=> ADP + Phosphoenolpyruvate + CO2 (R00341, EC 4.1.1.49). Catalysed by phosphoenolpyruvate carboxykinase (ATP): pckA (GJR95_26125).
Step 2: Phosphoenolpyruvate <=> 2-Phospho-D-glycerate. Reaction R00658 (GJR95_22435), as in step 9 of module M00001.
Step 3: 2-Phospho-D-glycerate <=> 3-Phospho-D-glycerate. Reaction R01518 (GJR95_12670, GJR95_22420), as in step 8 of module M00001.
Step 4: 3-Phospho-D-glycerate <=> 3-Phospho-D-glyceroyl phosphate. Reaction R01512 (pgk), as in step 7 of module M00001.
Step 5: 3-Phospho-D-glyceroyl phosphate <=> D-Glyceraldehyde 3-phosphate. Reaction R01061 (gap, GJR95_12665), as in step 6 of module M00001.
Step 6: D-Glyceraldehyde 3-phosphate <=> Glycerone phosphate. Reaction R01015 (GJR95_26280), as in step 5 of module M00001.
Step 7: Glycerone phosphate + D-Glyceraldehyde 3-phosphate <=> D-Fructose 1,6-bisphosphate. Reaction R01068 (fbaA), as in step 4 of module M00001.
Step 8: D-Fructose 1,6-bisphosphate <=> D-Fructose 6-phosphate. D-Fructose 1,6-bisphosphate + H2O <=> D-Fructose 6-phosphate + Orthophosphate (R00762, EC 3.1.3.11). Catalysed by fructose-1,6-bisphosphatase I: GJR95_26130, GJR95_34915.

Methylcitrate cycle (module M00982, complete in this genome)
Step 1: Oxaloacetate + Propanoyl-CoA <=> 2-Methylcitrate. 2-Methylcitrate + CoA <=> Propanoyl-CoA + Oxaloacetate + H2O (R00931, EC 2.3.3.5). Catalysed by 2-methylcitrate synthase: prpC.
Step 2: 2-Methylcitrate <=> 2-Methyl-trans-aconitate. Reaction R11263. No gene is listed for this step.
Step 3: 2-Methyl-trans-aconitate <=> (Z)-But-2-ene-1,2,3-tricarboxylate. Reaction R11264. No gene is listed for this step.
  Alternative to steps 2-3: 2-Methylcitrate <=> (Z)-But-2-ene-1,2,3-tricarboxylate. 2-Methylcitrate <=> (Z)-But-2-ene-1,2,3-tricarboxylate + H2O (R04424, EC 4.2.1.79). Catalysed by 2-methylcitrate dehydratase: GJR95_36150.
Step 4: (Z)-But-2-ene-1,2,3-tricarboxylate <=> (2S,3R)-3-Hydroxybutane-1,2,3-tricarboxylate. (2S,3R)-3-Hydroxybutane-1,2,3-tricarboxylate <=> (Z)-But-2-ene-1,2,3-tricarboxylate + H2O (R04425, EC 4.2.1.99). Catalysed by aconitate hydratase A / 2-methylisocitrate dehydratase: GJR95_03710.
Step 5: (2S,3R)-3-Hydroxybutane-1,2,3-tricarboxylate <=> Succinate. (2S,3R)-3-Hydroxybutane-1,2,3-tricarboxylate <=> Pyruvate + Succinate (R00409, EC 4.1.3.30). Catalysed by methylisocitrate lyase: prpB (GJR95_36140).
Step 6: Succinate <=> Fumarate. Reaction R02164 (sdhA, GJR95_26815, GJR95_17095, GJR95_26825), as in step 8 of module M00009.
Step 7: Fumarate <=> (S)-Malate. Reaction R01082 (fumC), as in step 9 of module M00009.
Step 8: (S)-Malate <=> Oxaloacetate. Reaction R00342 (mdh), as in step 10 of module M00009. Alternatively: Reaction R00361 (GJR95_34975), as in step 10 of module M00009.

Tryptophan biosynthesis, chorismate => tryptophan (module M00023, complete in this genome)
Step 1: Chorismate <=> Anthranilate. Chorismate + Ammonia <=> Anthranilate + Pyruvate + H2O (R00985, EC 4.1.3.27). Catalysed by anthranilate synthase component I: GJR95_10575; anthranilate synthase component II: GJR95_00475, GJR95_10580. Alternatively: Chorismate + L-Glutamine <=> Anthranilate + Pyruvate + L-Glutamate (R00986, EC 4.1.3.27). Catalysed by anthranilate synthase component I: GJR95_10575; anthranilate synthase component II: GJR95_00475, GJR95_10580.
Step 2: Anthranilate <=> N-(5-Phospho-D-ribosyl)anthranilate. N-(5-Phospho-D-ribosyl)anthranilate + Diphosphate <=> Anthranilate + 5-Phospho-alpha-D-ribose 1-diphosphate (R01073, EC 2.4.2.18). Catalysed by anthranilate phosphoribosyltransferase: trpD (GJR95_10590).
Step 3: N-(5-Phospho-D-ribosyl)anthranilate <=> 1-(2-Carboxyphenylamino)-1-deoxy-D-ribulose 5-phosphate (R03509, EC 5.3.1.24). Catalysed by phosphoribosylanthranilate isomerase: GJR95_07335, GJR95_10600, GJR95_33665.
Step 4: 1-(2-Carboxyphenylamino)-1-deoxy-D-ribulose 5-phosphate <=> Indoleglycerol phosphate. 1-(2-Carboxyphenylamino)-1-deoxy-D-ribulose 5-phosphate <=> Indoleglycerol phosphate + CO2 + H2O (R03508, EC 4.1.1.48). Catalysed by indole-3-glycerol phosphate synthase: trpC (GJR95_10595), GJR95_18075.
Step 5: Indoleglycerol phosphate <=> L-Tryptophan. L-Serine + Indoleglycerol phosphate <=> L-Tryptophan + D-Glyceraldehyde 3-phosphate + H2O (R02722, EC 4.2.1.20). Catalysed by tryptophan synthase alpha chain: GJR95_10620; tryptophan synthase beta chain: trpB (GJR95_10615); tryptophan synthase beta chain: GJR95_31610.

Pyrimidine degradation, uracil => beta-alanine, thymine => 3-aminoisobutanoate (module M00046, complete in this genome)
Step 1: Uracil <=> 5,6-Dihydrouracil. 5,6-Dihydrouracil + NAD+ <=> Uracil + NADH + H+ (R00977, EC 1.3.1.1). Catalysed by dihydropyrimidine dehydrogenase (NAD+) subunit PreT: GJR95_03840; dihydropyrimidine dehydrogenase (NAD+) subunit PreA: preA (GJR95_03835).
Step 2: 5,6-Dihydrouracil <=> 3-Ureidopropionate. 5,6-Dihydrouracil + H2O <=> 3-Ureidopropionate (R02269, EC 3.5.2.2). Catalysed by dihydropyrimidinase: hydA (GJR95_03850).
Step 3: 3-Ureidopropionate <=> beta-Alanine. 3-Ureidopropionate + H2O <=> beta-Alanine + CO2 + Ammonia (R00905, EC 3.5.1.6). Catalysed by beta-ureidopropionase: GJR95_03845; beta-ureidopropionase / N-carbamoyl-L-amino-acid hydrolase: GJR95_34180.
Step 4: New starting compound: Thymine <=> (R)-5,6-Dihydrothymine. (R)-5,6-Dihydrothymine + NAD+ <=> Thymine + NADH + H+ (R11026, EC 1.3.1.1). Catalysed by dihydropyrimidine dehydrogenase (NAD+) subunit PreT: GJR95_03840; dihydropyrimidine dehydrogenase (NAD+) subunit PreA: preA.
Step 5: (R)-5,6-Dihydrothymine <=> (R)-3-Ureidoisobutyrate. (R)-5,6-Dihydrothymine + H2O <=> (R)-3-Ureidoisobutyrate (R03055, EC 3.5.2.2). Catalysed by dihydropyrimidinase: hydA.
Step 6: (R)-3-Ureidoisobutyrate <=> (R)-3-Amino-2-methylpropanoate. (R)-3-Ureidoisobutyrate + H2O <=> (R)-3-Amino-2-methylpropanoate + CO2 + Ammonia (R04666, EC 3.5.1.6). Catalysed by beta-ureidopropionase: GJR95_03845; beta-ureidopropionase / N-carbamoyl-L-amino-acid hydrolase: GJR95_34180.

Threonine biosynthesis, aspartate => homoserine => threonine (module M00018, complete in this genome)
Step 1: L-Aspartate <=> 4-Phospho-L-aspartate. Reaction R00480 (GJR95_28490, GJR95_30505, thrA), as in step 1 of module M00527.
Step 2: 4-Phospho-L-aspartate <=> L-Aspartate 4-semialdehyde. Reaction R02291 (GJR95_27435), as in step 2 of module M00527.
Step 3: L-Aspartate 4-semialdehyde <=> L-Homoserine. L-Homoserine + NAD+ <=> L-Aspartate 4-semialdehyde + NADH + H+ (R01773, EC 1.1.1.3). Catalysed by bifunctional aspartokinase / homoserine dehydrogenase 1: thrA. Alternatively: L-Homoserine + NADP+ <=> L-Aspartate 4-semialdehyde + NADPH + H+ (R01775, EC 1.1.1.3). Catalysed by bifunctional aspartokinase / homoserine dehydrogenase 1: thrA.
Step 4: L-Homoserine <=> O-Phospho-L-homoserine. ATP + L-Homoserine <=> ADP + O-Phospho-L-homoserine (R01771, EC 2.7.1.39). Catalysed by homoserine kinase: GJR95_09220.
Step 5: O-Phospho-L-homoserine <=> L-Threonine. O-Phospho-L-homoserine + H2O <=> L-Threonine + Orthophosphate (R01466, EC 4.2.3.1). Catalysed by threonine synthase: thrC (GJR95_10830), GJR95_17715.

Lycopene biosynthesis, geranylgeranyl-PP => lycopene (module M00097, complete in this genome)
Step 1: Geranylgeranyl diphosphate <=> Prephytoene diphosphate. 2 Geranylgeranyl diphosphate <=> Diphosphate + Prephytoene diphosphate (R02065, EC 2.5.1.32). Catalysed by 15-cis-phytoene synthase: GJR95_25250.
Step 2: Prephytoene diphosphate <=> 15-cis-Phytoene. Prephytoene diphosphate <=> Diphosphate + 15-cis-Phytoene (R04218, EC 2.5.1.32). Catalysed by 15-cis-phytoene synthase: GJR95_25250.
Step 3: 15-cis-Phytoene <=> 15,9'-dicis-Phytofluene. Reaction R09653. No gene is listed for this step.
Step 4: 15,9'-dicis-Phytofluene <=> 9,15,9'-tricis-zeta-Carotene. Reaction R09654. No gene is listed for this step.
Step 5: 9,15,9'-tricis-zeta-Carotene <=> 9,9'-dicis-zeta-Carotene. Reaction R09655. No gene is listed for this step.
Step 6: 9,9'-dicis-zeta-Carotene <=> 7,9,9'-tricis-Neurosporene. Reaction R09656. No gene is listed for this step.
Step 7: 7,9,9'-tricis-Neurosporene <=> 7,9,7',9'-tetracis-Lycopene. Reaction R09658. No gene is listed for this step.
Step 8: 7,9,7',9'-tetracis-Lycopene <=> Lycopene. Reaction R07512. No gene is listed for this step.
Step 9: From the product of step 2: 15-cis-Phytoene <=> all-trans-Phytofluene. 15-cis-Phytoene + Acceptor <=> all-trans-Phytofluene + Reduced acceptor (R09692, EC 1.3.99.28, 1.3.99.29, 1.3.99.31). Catalysed by phytoene desaturase: crtI (GJR95_25245).
Step 10: all-trans-Phytofluene <=> all-trans-zeta-Carotene. all-trans-Phytofluene + Acceptor <=> all-trans-zeta-Carotene + Reduced acceptor (R04787, EC 1.3.99.28, 1.3.99.29, 1.3.99.31). Catalysed by phytoene desaturase: crtI.
Step 11: all-trans-zeta-Carotene <=> all-trans-Neurosporene. all-trans-zeta-Carotene + Reduced acceptor + Oxygen <=> all-trans-Neurosporene + 2 H2O + Acceptor (R04798, EC 1.3.99.26, 1.3.99.28, 1.3.99.31). Catalysed by phytoene desaturase: crtI.
Step 12: all-trans-Neurosporene <=> Lycopene. all-trans-Neurosporene + Reduced acceptor + Oxygen <=> Lycopene + Acceptor + 2 H2O (R04800, EC 1.3.99.26, 1.3.99.31). Catalysed by phytoene desaturase: crtI.

Adenine ribonucleotide degradation, AMP => Urate (module M00958, complete in this genome)
Step 1: AMP <=> IMP. Reaction R00181. No gene is listed for this step.
Step 2: IMP <=> Inosine. IMP + H2O <=> Inosine + Orthophosphate (R01126, EC 3.1.3.5). Catalysed by 5'-nucleotidase: GJR95_14035; 5'/3'-nucleotidase: surE (GJR95_36490).
Step 3: From the substrate of step 1: AMP <=> Adenosine. AMP + H2O <=> Adenosine + Orthophosphate (R00183, EC 3.1.3.5). Catalysed by 5'-nucleotidase: GJR95_14035; 5'/3'-nucleotidase: surE.
Step 4: Adenosine <=> Inosine. Adenosine + H2O <=> Inosine + Ammonia (R01560, EC 3.5.4.4). Catalysed by purine-nucleoside/S-methyl-5'-thioadenosine phosphorylase / adenosine deaminase: pgeF (GJR95_21240).
Step 5: Inosine <=> Hypoxanthine. Inosine + Orthophosphate <=> Hypoxanthine + alpha-D-Ribose 1-phosphate (R01863, EC 2.4.2.1). Catalysed by purine-nucleoside/S-methyl-5'-thioadenosine phosphorylase / adenosine deaminase: pgeF.
Step 6: Hypoxanthine <=> Xanthine. Hypoxanthine + NAD+ + H2O <=> Xanthine + NADH + H+ (R01768, EC 1.17.1.4). Catalysed by xanthine dehydrogenase YagR molybdenum-binding subunit: GJR95_02615, GJR95_26635, GJR95_37690, GJR95_37730; xanthine dehydrogenase YagS FAD-binding subunit: GJR95_02610, GJR95_26640, GJR95_37685, GJR95_37725; xanthine dehydrogenase small subunit: GJR95_03825; xanthine dehydrogenase large subunit: GJR95_03820; xanthine dehydrogenase YagT iron-sulfur-binding subunit: GJR95_02605, GJR95_26645, paoA (GJR95_37680), GJR95_37720.
